Pathway: Cyanoamino acid metabolism - Bartonella henselae BM1374163
KEGG pathway bhn00460
Organism: Bartonella henselae BM1374163 (Prokaryotes > Bacteria > Alphaproteobacteria > Bartonella)
Derived from the reference map by orthology, which does not show that the pathway is active here.
Only part of this genome's gene assignments is listed here.
Class: Metabolism > Metabolism of other amino acids

Reactions
  L-Asparagine => L-Aspartate. L-Asparagine + H2O <=> L-Aspartate + Ammonia (R00485, EC 3.5.1.1). Catalysed by L-asparaginase: ansA (PRJBM_00217).
  Glycine <=> L-Serine. 5,10-Methylenetetrahydrofolate + Glycine + H2O <=> Tetrahydrofolate + L-Serine (R00945, EC 2.1.2.1). Catalysed by glycine hydroxymethyltransferase: glyA (PRJBM_00743).
